Organism: Homo sapiens
Category: Metabolic

Description:
A triglyceride (TG, triacylglycerol, TAG, or triacylglyceride) is an ester derived from glycerol and three fatty acids. Triglycerides are the main constituents of body fat in humans and other animals, as well as vegetable fat. They are also present in the blood to enable the bidirectional transference of adipose fat and blood glucose from the liver, and are a major component of human skin oils. (Wikipedia) De novo biosynthesis of triglycerides is also known as the phosphatidic acid pathway, and it is mainly associated with the liver and adipose tissue. All membrane-localized enzymes are coloured dark green in the image. First, dihydroxyacetone phosphate (or glycerone phosphate) from glycolysis is used by the cytosolic enzyme glycerol-3-phosphate dehydrogenase [NAD(+)] to synthesize sn-glycerol 3-phosphate. Second, the mitochondrial outer membrane enzyme glycerol-3-phosphate acyltransferase esterifies an acyl-group to the sn-1 position of sn-glycerol 3-phosphate to form 1-acyl-sn-glycerol 3-phosphate (lysophosphatidic acid or LPA). The next three steps are localized to the endoplasmic reticulum membrane. The enzyme 1-acyl-sn-glycerol-3-phosphate acyltransferase converts LPA into phosphatidic acid (1,2-diacyl-sn-glycerol 3-phosphate) by esterifying an acyl-group to the sn-2 position of the glycerol backbone. Next, magnesium-dependent phosphatidate phosphatase catalyzes the conversion of phosphatidic acid into diacylglycerol. Last, the enzyme diacylglycerol O-acyltransferase synthesizes triacylglycerol from diacylglycerol and a fatty acyl-CoA.

Reactions:
1. NADH + Dihydroxyacetone phosphate + Hydrogen Ion => NAD + Glycerol 3-phosphate; enzyme: Glycerol-3-phosphate dehydrogenase [NAD(+)], cytoplasmic (GPD1)
2. Tetracosanoyl-CoA + Glycerol 3-phosphate => Coenzyme A + LPA(24:0/0:0); enzyme: Glycerol-3-phosphate acyltransferase 1, mitochondrial (GPAM)
3. LPA(24:0/0:0) + Meadoyl-CoA => Coenzyme A + PA(24:0/20:3(5Z,8Z,11Z)); enzyme: 1-acyl-sn-glycerol-3-phosphate acyltransferase alpha (AGPAT1)
4. Water + PA(24:0/20:3(5Z,8Z,11Z)) => DG(24:0/20:3(5Z,8Z,11Z)/0:0) + Phosphate; enzyme: Phosphatidate phosphatase LPIN1 (LPIN1)
5. Clupanodonoyl-CoA + DG(24:0/20:3(5Z,8Z,11Z)/0:0) => Coenzyme A + TG(24:0/20:3(5Z,8Z,11Z)/22:5(7Z,10Z,13Z,16Z,19Z)); enzyme: Diacylglycerol O-acyltransferase 1 (DGAT1)

Linked pathways:
Glycolysis via Dihydroxyacetone phosphate

Proteins:
Glycerol-3-phosphate acyltransferase 1, mitochondrial (GPAM, Q9HCL2); Glycerol-3-phosphate dehydrogenase [NAD(+)], cytoplasmic (GPD1, P21695); 1-acyl-sn-glycerol-3-phosphate acyltransferase alpha (AGPAT1, Q99943); Diacylglycerol O-acyltransferase 1 (DGAT1, O75907); Phosphatidate phosphatase LPIN1 (LPIN1, Q14693)

Metabolites:
Clupanodonoyl-CoA; Coenzyme A; DG(24:0/20:3(5Z,8Z,11Z)/0:0); Dihydroxyacetone phosphate; Glycerol 3-phosphate; Hydrogen Ion; LPA(24:0/0:0); Meadoyl-CoA; NAD; NADH; PA(24:0/20:3(5Z,8Z,11Z)); Phosphate; TG(24:0/20:3(5Z,8Z,11Z)/22:5(7Z,10Z,13Z,16Z,19Z)); Tetracosanoyl-CoA; Water

References:
PMID 18238778, PMID 21873652, PMID 16214399, PMID 8944226, PMID 24549054, PMID 7772607, PMID 14702039, PMID 17974005

Pathway: De Novo Triacylglycerol Biosynthesis TG(24:0/20:3(5Z,8Z,11Z)/22:5(7Z,10Z,13Z,16Z,19Z)) (SMP0020343, PW021218)